Pathway: Metabolic pathways - Allocoprococcus comes (part 2 of 5)
KEGG pathway ccom01100
Organism: Allocoprococcus comes (Prokaryotes > Bacteria > Clostridia > Allocoprococcus)
Projected from a reference pathway through KEGG orthologs, so not all of it need apply to this organism.

## Coenzyme A biosynthesis, pantothenate => CoA (module M00120, complete in this genome)
2) D-4'-Phosphopantothenate <=> (R)-4'-Phosphopantothenoyl-L-cysteine. CTP + D-4'-Phosphopantothenate + L-Cysteine <=> CMP + Diphosphate + (R)-4'-Phosphopantothenoyl-L-cysteine (R04231, EC 6.3.2.5). Catalysed by phosphopantothenoylcysteine decarboxylase / phosphopantothenate---cysteine ligase: coaBC (I6K69_06705).
3) (R)-4'-Phosphopantothenoyl-L-cysteine <=> Pantetheine 4'-phosphate. (R)-4'-Phosphopantothenoyl-L-cysteine <=> Pantetheine 4'-phosphate + CO2 (R03269, EC 4.1.1.36). Catalysed by phosphopantothenoylcysteine decarboxylase / phosphopantothenate---cysteine ligase: coaBC.
4) Pantetheine 4'-phosphate <=> Dephospho-CoA. ATP + Pantetheine 4'-phosphate <=> Diphosphate + Dephospho-CoA (R03035, EC 2.7.7.3). Catalysed by pantetheine-phosphate adenylyltransferase: coaD (I6K69_01415).
5) Dephospho-CoA <=> CoA. ATP + Dephospho-CoA <=> ADP + CoA (R00130, EC 2.7.1.24). Catalysed by dephospho-CoA kinase: I6K69_00620.

## C1-unit interconversion, prokaryotes (module M00140, complete in this genome)
1) Tetrahydrofolate <=> 5,10-Methylenetetrahydrofolate. 5,10-Methylenetetrahydrofolate + Glycine + H2O <=> Tetrahydrofolate + L-Serine (R00945, EC 2.1.2.1). Catalysed by glycine hydroxymethyltransferase: I6K69_14225.
2) 5,10-Methylenetetrahydrofolate <=> 5,10-Methenyltetrahydrofolate. 5,10-Methylenetetrahydrofolate + NADP+ <=> 5,10-Methenyltetrahydrofolate + NADPH (R01220, EC 1.5.1.5). Catalysed by methylenetetrahydrofolate dehydrogenase (NADP+) / methenyltetrahydrofolate cyclohydrolase: I6K69_04155.
3) 5,10-Methenyltetrahydrofolate <=> 10-Formyltetrahydrofolate. 5,10-Methenyltetrahydrofolate + H2O <=> 10-Formyltetrahydrofolate + H+ (R01655, EC 3.5.4.9). Catalysed by methylenetetrahydrofolate dehydrogenase (NADP+) / methenyltetrahydrofolate cyclohydrolase: I6K69_04155; methenyltetrahydrofolate cyclohydrolase: I6K69_04160.
4) 10-Formyltetrahydrofolate <=> Tetrahydrofolate. Tetrahydrofolate + Formate + ATP <=> ADP + Orthophosphate + 10-Formyltetrahydrofolate (R00943, EC 6.3.4.3). Catalysed by formate--tetrahydrofolate ligase: I6K69_00795.

## Glycine cleavage system (module M00621, complete in this genome)
1) Glycine + Lipoylprotein <=> [Protein]-S8-aminomethyldihydrolipoyllysine + CO2 (R03425, EC 1.4.4.2). Catalysed by glycine cleavage system P protein (glycine dehydrogenase) subunit 1: gcvPA (I6K69_14240); glycine cleavage system P protein (glycine dehydrogenase) subunit 2: gcvPB (I6K69_14245).
2) [Protein]-S8-aminomethyldihydrolipoyllysine + Tetrahydrofolate <=> Dihydrolipoylprotein + 5,10-Methylenetetrahydrofolate + Ammonia (R04125, EC 2.1.2.10). Catalysed by glycine cleavage system T protein (aminomethyltransferase): gcvT (I6K69_14230).
3) Dihydrolipoylprotein <=> Lipoylprotein. Dihydrolipoylprotein + NAD+ <=> Lipoylprotein + NADH + H+ (R03815, EC 1.8.1.4). Catalysed by dihydrolipoyl dehydrogenase: lpdA (I6K69_14255).
4) From the substrate of step 2: Glycine + Tetrahydrofolate <=> Ammonia + 5,10-Methylenetetrahydrofolate. Glycine + Tetrahydrofolate + NAD+ <=> 5,10-Methylenetetrahydrofolate + Ammonia + CO2 + NADH + H+ (R01221, EC 1.4.1.27). Catalysed by glycine cleavage system P protein (glycine dehydrogenase) subunit 1: gcvPA; glycine cleavage system P protein (glycine dehydrogenase) subunit 2: gcvPB; dihydrolipoyl dehydrogenase: lpdA; glycine cleavage system T protein (aminomethyltransferase): gcvT; glycine cleavage system H protein: gcvH (I6K69_14235).

## Galactose degradation, Leloir pathway, galactose => alpha-D-glucose-1P (module M00632, complete in this genome)
1) D-Galactose <=> alpha-D-Galactose (R10619, EC 5.1.3.3). Catalysed by aldose 1-epimerase: I6K69_07360.
2) alpha-D-Galactose <=> alpha-D-Galactose 1-phosphate. ATP + alpha-D-Galactose <=> ADP + alpha-D-Galactose 1-phosphate (R01092, EC 2.7.1.6). Catalysed by galactokinase: I6K69_00915.
3) alpha-D-Galactose 1-phosphate + UDP-glucose <=> UDP-alpha-D-galactose + D-Glucose 1-phosphate. UDP-glucose + alpha-D-Galactose 1-phosphate <=> D-Glucose 1-phosphate + UDP-alpha-D-galactose (R00955, EC 2.7.7.12). Catalysed by UDPglucose--hexose-1-phosphate uridylyltransferase: galT (I6K69_00920).
4) UDP-alpha-D-galactose <=> UDP-glucose. UDP-glucose <=> UDP-alpha-D-galactose (R00291, EC 5.1.3.2). Catalysed by UDP-glucose 4-epimerase: galE (I6K69_08670).

## Leucine biosynthesis, 2-oxoisovalerate => 2-oxoisocaproate (module M00432, complete in this genome)
1) 3-Methyl-2-oxobutanoic acid + Acetyl-CoA <=> alpha-Isopropylmalate. alpha-Isopropylmalate + CoA <=> Acetyl-CoA + 3-Methyl-2-oxobutanoic acid + H2O (R01213, EC 2.3.3.13). Catalysed by 2-isopropylmalate synthase: I6K69_00005.
2) alpha-Isopropylmalate => (2R,3S)-3-Isopropylmalate. alpha-Isopropylmalate <=> 2-Isopropylmaleate + H2O (R03968, EC 4.2.1.33). Catalysed by 3-isopropylmalate/(R)-2-methylmalate dehydratase large subunit: I6K69_09050, I6K69_09060; 3-isopropylmalate/(R)-2-methylmalate dehydratase small subunit: I6K69_09055, leuD (I6K69_09065). Then: (2R,3S)-3-Isopropylmalate <=> 2-Isopropylmaleate + H2O (R04001, EC 4.2.1.33). Catalysed by 3-isopropylmalate/(R)-2-methylmalate dehydratase large subunit: I6K69_09050, I6K69_09060; 3-isopropylmalate/(R)-2-methylmalate dehydratase small subunit: I6K69_09055, leuD.
3) (2R,3S)-3-Isopropylmalate <=> 4-Methyl-2-oxopentanoate. (2R,3S)-3-Isopropylmalate + NAD+ <=> (2S)-2-Isopropyl-3-oxosuccinate + NADH + H+ (R04426, EC 1.1.1.85). Catalysed by 3-isopropylmalate dehydrogenase: leuB (I6K69_03830). Then: 4-Methyl-2-oxopentanoate + CO2 <=> (2S)-2-Isopropyl-3-oxosuccinate (R01652). Non-enzymatic.

## Pyruvate oxidation, pyruvate => acetyl-CoA (module M00307, complete in this genome)
1) Pyruvate + Thiamin diphosphate => 2-(alpha-Hydroxyethyl)thiamine diphosphate. Pyruvate + Thiamin diphosphate <=> 2-(alpha-Hydroxyethyl)thiamine diphosphate + CO2 (R00014, EC 2.2.1.6). Catalysed by acetolactate synthase I/II/III large subunit: ilvB; acetolactate synthase I/III small subunit: ilvN.
2) 2-(alpha-Hydroxyethyl)thiamine diphosphate + Enzyme N6-(lipoyl)lysine => [Dihydrolipoyllysine-residue acetyltransferase] S-acetyldihydrolipoyllysine + Thiamin diphosphate. Reaction R03270. No gene is listed for this step.
3) [Dihydrolipoyllysine-residue acetyltransferase] S-acetyldihydrolipoyllysine => Acetyl-CoA + Enzyme N6-(dihydrolipoyl)lysine. Reaction R02569. No gene is listed for this step.
  Alternative to steps 1-3: Pyruvate <=> Acetyl-CoA. Pyruvate + CoA + NAD+ <=> Acetyl-CoA + CO2 + NADH + H+ (R00209, EC 1.2.1.104). Catalysed by dihydrolipoyl dehydrogenase: lpdA. Alternatively: 2 Reduced ferredoxin + Acetyl-CoA + CO2 + 2 H+ <=> 2 Oxidized ferredoxin + Pyruvate + CoA (R01196, EC 1.2.7.1). Catalysed by pyruvate-ferredoxin/flavodoxin oxidoreductase: nifJ (I6K69_14190). Alternatively: Pyruvate + CoA + Oxidized flavodoxin <=> Acetyl-CoA + CO2 + Reduced flavodoxin (R10866, EC 1.2.8.1). Catalysed by pyruvate-ferredoxin/flavodoxin oxidoreductase: nifJ.
4) Enzyme N6-(dihydrolipoyl)lysine <=> Enzyme N6-(lipoyl)lysine. Enzyme N6-(dihydrolipoyl)lysine + NAD+ <=> Enzyme N6-(lipoyl)lysine + NADH + H+ (R07618, EC 1.8.1.4). Catalysed by dihydrolipoyl dehydrogenase: lpdA.

## dTDP-L-Rha biosynthesis, Glc-1P => dTDP-L-Rha (module M00793, complete in this genome)
1) D-Glucose 1-phosphate <=> dTDP-glucose. dTTP + D-Glucose 1-phosphate <=> Diphosphate + dTDP-glucose (R02328, EC 2.7.7.24). Catalysed by glucose-1-phosphate thymidylyltransferase: rfbA (I6K69_15250).
2) dTDP-glucose <=> dTDP-4-oxo-6-deoxy-D-glucose. dTDP-glucose <=> dTDP-4-oxo-6-deoxy-D-glucose + H2O (R06513, EC 4.2.1.46). Catalysed by dTDP-glucose 4,6-dehydratase: rfbB (I6K69_15255).
3) dTDP-4-oxo-6-deoxy-D-glucose <=> dTDP-4-dehydro-beta-L-rhamnose (R06514, EC 5.1.3.13). Catalysed by dTDP-4-dehydrorhamnose 3,5-epimerase: rfbC (I6K69_15265).
4) dTDP-4-dehydro-beta-L-rhamnose <=> dTDP-L-rhamnose. dTDP-L-rhamnose + NADP+ <=> dTDP-4-dehydro-beta-L-rhamnose + NADPH + H+ (R02777, EC 1.1.1.133). Catalysed by dTDP-4-dehydrorhamnose reductase: rfbD (I6K69_15260).

## Thiamine salvage pathway, HMP/HET => TMP (module M00899, complete in this genome)
1) 5-(2-Hydroxyethyl)-4-methylthiazole <=> 4-Methyl-5-(2-phosphooxyethyl)thiazole. ATP + 5-(2-Hydroxyethyl)-4-methylthiazole <=> ADP + 4-Methyl-5-(2-phosphooxyethyl)thiazole (R04448, EC 2.7.1.50). Catalysed by hydroxyethylthiazole kinase: thiM (I6K69_05045).
2) New starting compound: 4-Amino-5-hydroxymethyl-2-methylpyrimidine <=> 4-Amino-2-methyl-5-(phosphooxymethyl)pyrimidine. ATP + 4-Amino-5-hydroxymethyl-2-methylpyrimidine <=> ADP + 4-Amino-2-methyl-5-(phosphooxymethyl)pyrimidine (R03471, EC 2.7.1.49). Catalysed by hydroxymethylpyrimidine/phosphomethylpyrimidine kinase: thiD (I6K69_05495).
3) 4-Amino-2-methyl-5-(phosphooxymethyl)pyrimidine <=> 4-Amino-5-hydroxymethyl-2-methylpyrimidine diphosphate. ATP + 4-Amino-2-methyl-5-(phosphooxymethyl)pyrimidine <=> ADP + 4-Amino-5-hydroxymethyl-2-methylpyrimidine diphosphate (R04509, EC 2.7.4.7). Catalysed by hydroxymethylpyrimidine/phosphomethylpyrimidine kinase: thiD.
4) 4-Amino-5-hydroxymethyl-2-methylpyrimidine diphosphate + 4-Methyl-5-(2-phosphooxyethyl)thiazole <=> Thiamin monophosphate. 4-Amino-5-hydroxymethyl-2-methylpyrimidine diphosphate + 4-Methyl-5-(2-phosphooxyethyl)thiazole <=> Diphosphate + Thiamin monophosphate (R03223, EC 2.5.1.3). Catalysed by thiamine-phosphate pyrophosphorylase: thiE (I6K69_05040), I6K69_08140.

## Serine biosynthesis, glycerate-3P => serine (module M00020, complete in this genome)
1) 3-Phospho-D-glycerate <=> 3-Phosphonooxypyruvate. 3-Phospho-D-glycerate + NAD+ <=> 3-Phosphonooxypyruvate + NADH + H+ (R01513, EC 1.1.1.95). Catalysed by D-3-phosphoglycerate dehydrogenase / 2-oxoglutarate reductase: I6K69_03810.
2) 3-Phosphonooxypyruvate <=> O-Phospho-L-serine. O-Phospho-L-serine + 2-Oxoglutarate <=> 3-Phosphonooxypyruvate + L-Glutamate (R04173, EC 2.6.1.52). Catalysed by phosphoserine aminotransferase: serC (I6K69_03815).
3) O-Phospho-L-serine <=> L-Serine. O-Phospho-L-serine + H2O <=> L-Serine + Orthophosphate (R00582, EC 3.1.3.3). Catalysed by phosphoserine / homoserine phosphotransferase: thrH.

## Proline biosynthesis, glutamate => proline (module M00015, complete in this genome)
1) L-Glutamate <=> L-Glutamyl 5-phosphate. ATP + L-Glutamate <=> ADP + L-Glutamyl 5-phosphate (R00239, EC 2.7.2.11). Catalysed by glutamate 5-kinase: proB (I6K69_04450).
2) L-Glutamyl 5-phosphate <=> L-Glutamate 5-semialdehyde. L-Glutamate 5-semialdehyde + Orthophosphate + NADP+ <=> L-Glutamyl 5-phosphate + NADPH + H+ (R03313, EC 1.2.1.41). Catalysed by glutamate-5-semialdehyde dehydrogenase: I6K69_04445.
3) L-Glutamate 5-semialdehyde <=> (S)-1-Pyrroline-5-carboxylate. L-Glutamate 5-semialdehyde <=> (S)-1-Pyrroline-5-carboxylate + H2O (R03314). Non-enzymatic.
4) (S)-1-Pyrroline-5-carboxylate <=> L-Proline. L-Proline + NADP+ <=> (S)-1-Pyrroline-5-carboxylate + NADPH + H+ (R01251, EC 1.5.1.2). Catalysed by pyrroline-5-carboxylate reductase: proC (I6K69_05515).

## Phosphatidylethanolamine (PE) biosynthesis, PA => PS => PE (module M00093, complete in this genome)
1) Phosphatidate <=> CDP-diacylglycerol. CTP + Phosphatidate <=> Diphosphate + CDP-diacylglycerol (R01799, EC 2.7.7.41). Catalysed by phosphatidate cytidylyltransferase: I6K69_00310.
2) CDP-diacylglycerol <=> Phosphatidylserine. CDP-diacylglycerol + L-Serine <=> CMP + Phosphatidylserine (R01800, EC 2.7.8.8). Catalysed by CDP-diacylglycerol---serine O-phosphatidyltransferase: I6K69_12885.
3) Phosphatidylserine <=> Phosphatidylethanolamine. Phosphatidylserine <=> Phosphatidylethanolamine + CO2 (R02055, EC 4.1.1.65). Catalysed by phosphatidylserine decarboxylase: I6K69_12890.

## Arginine biosynthesis, ornithine => arginine (module M00844, complete in this genome)
1) Carbamoyl phosphate + L-Ornithine <=> L-Citrulline. Carbamoyl phosphate + L-Ornithine <=> Orthophosphate + L-Citrulline (R01398, EC 2.1.3.3). Catalysed by ornithine carbamoyltransferase: argF (I6K69_12065).
2) L-Citrulline + L-Aspartate <=> N-(L-Arginino)succinate. ATP + L-Citrulline + L-Aspartate <=> AMP + Diphosphate + N-(L-Arginino)succinate (R01954, EC 6.3.4.5). Catalysed by argininosuccinate synthase: I6K69_04455.
3) N-(L-Arginino)succinate <=> L-Arginine + Fumarate. N-(L-Arginino)succinate <=> Fumarate + L-Arginine (R01086, EC 4.3.2.1). Catalysed by argininosuccinate lyase: argH (I6K69_00425).

## Glycogen biosynthesis, glucose-1P => glycogen/starch (module M00854, complete in this genome)
1) D-Glucose 1-phosphate <=> UDP-glucose. Reaction R00289. No gene is listed for this step.
2) UDP-glucose <=> Amylose. Reaction R00292. No gene is listed for this step.
3) From the substrate of step 1: D-Glucose 1-phosphate <=> ADP-glucose. ATP + D-Glucose 1-phosphate <=> Diphosphate + ADP-glucose (R00948, EC 2.7.7.27). Catalysed by glucose-1-phosphate adenylyltransferase: glgD (I6K69_07325), I6K69_07330, glgD (I6K69_08880), I6K69_08885.
4) ADP-glucose <=> Amylose. ADP-glucose + Amylose <=> ADP + Amylose (R02421, EC 2.4.1.21). Catalysed by starch synthase: glgA (I6K69_16270).
5) Amylose <=> Starch (R02110, EC 2.4.1.18). Catalysed by 1,4-alpha-glucan branching enzyme: glgB (I6K69_09505), glgB (I6K69_15800).

## Cysteine biosynthesis, serine => cysteine (module M00021, complete in this genome)
1) L-Serine <=> O-Acetyl-L-serine. L-Serine + Acetyl-CoA <=> O-Acetyl-L-serine + CoA (R00586, EC 2.3.1.30). Catalysed by serine O-acetyltransferase: cysE (I6K69_04255).
2) O-Acetyl-L-serine + Hydrogen sulfide <=> L-Cysteine. O-Acetyl-L-serine + Hydrogen sulfide <=> L-Cysteine + Acetate (R00897, EC 2.5.1.47). Catalysed by cysteine synthase: cysK (I6K69_04360).

## Phosphate acetyltransferase-acetate kinase pathway, acetyl-CoA => acetate (module M00579, complete in this genome)
1) Acetyl-CoA <=> Acetyl phosphate. Acetyl-CoA + Orthophosphate <=> CoA + Acetyl phosphate (R00230, EC 2.3.1.8). Catalysed by phosphate acetyltransferase: pta (I6K69_05625).
2) Acetyl phosphate <=> Acetate. ATP + Acetate <=> ADP + Acetyl phosphate (R00315, EC 2.7.2.1). Catalysed by acetate kinase: I6K69_00650.

## Tetrahydrofolate biosynthesis, GTP => THF (module M00126, partly present)
1) GTP <=> Formamidopyrimidine nucleoside triphosphate. GTP + H2O <=> Formamidopyrimidine nucleoside triphosphate (R00428, EC 3.5.4.16). Catalysed by GTP cyclohydrolase IA: folE (I6K69_14265).
2) Formamidopyrimidine nucleoside triphosphate <=> 2,5-Diaminopyrimidine nucleoside triphosphate. Formamidopyrimidine nucleoside triphosphate + H2O <=> 2,5-Diaminopyrimidine nucleoside triphosphate + Formate (R05046, EC 3.5.4.16). Catalysed by GTP cyclohydrolase IA: folE.
3) 2,5-Diaminopyrimidine nucleoside triphosphate <=> 2,5-Diamino-6-(5'-triphosphoryl-3',4'-trihydroxy-2'-oxopentyl)-amino-4-oxopyrimidine (R05048, EC 3.5.4.16). Catalysed by GTP cyclohydrolase IA: folE.
4) 2,5-Diamino-6-(5'-triphosphoryl-3',4'-trihydroxy-2'-oxopentyl)-amino-4-oxopyrimidine <=> 7,8-Dihydroneopterin 3'-triphosphate. 7,8-Dihydroneopterin 3'-triphosphate + H2O <=> 2,5-Diamino-6-(5'-triphosphoryl-3',4'-trihydroxy-2'-oxopentyl)-amino-4-oxopyrimidine (R04639, EC 3.5.4.16). Catalysed by GTP cyclohydrolase IA: folE.
5) 7,8-Dihydroneopterin 3'-triphosphate <=> Dihydroneopterin phosphate. Reaction R04638. No gene is listed for this step.
6) Dihydroneopterin phosphate <=> 7,8-Dihydroneopterin. Reaction R04621. No gene is listed for this step.
7) 7,8-Dihydroneopterin <=> 6-(Hydroxymethyl)-7,8-dihydropterin. 7,8-Dihydroneopterin <=> Glycolaldehyde + 6-(Hydroxymethyl)-7,8-dihydropterin (R03504, EC 4.1.2.25). Catalysed by dihydroneopterin aldolase / 2-amino-4-hydroxy-6-hydroxymethyldihydropteridine diphosphokinase: folK (I6K69_14280).
8) 6-(Hydroxymethyl)-7,8-dihydropterin <=> 6-Hydroxymethyl-7,8-dihydropterin diphosphate. ATP + 6-(Hydroxymethyl)-7,8-dihydropterin <=> AMP + 6-Hydroxymethyl-7,8-dihydropterin diphosphate (R03503, EC 2.7.6.3). Catalysed by dihydroneopterin aldolase / 2-amino-4-hydroxy-6-hydroxymethyldihydropteridine diphosphokinase: folK.
9) From the product of step 7: 6-(Hydroxymethyl)-7,8-dihydropterin <=> Dihydropteroate. 6-(Hydroxymethyl)-7,8-dihydropterin + 4-Aminobenzoate <=> Dihydropteroate + H2O (R03066, EC 2.5.1.15). Catalysed by dihydropteroate synthase: folP (I6K69_14275).
10) From the product of step 8: 6-Hydroxymethyl-7,8-dihydropterin diphosphate <=> Dihydropteroate. 6-Hydroxymethyl-7,8-dihydropterin diphosphate + 4-Aminobenzoate <=> Diphosphate + Dihydropteroate (R03067, EC 2.5.1.15). Catalysed by dihydropteroate synthase: folP.
11) Dihydropteroate <=> Dihydrofolate. ATP + Dihydropteroate + L-Glutamate <=> ADP + Orthophosphate + Dihydrofolate (R02237, EC 6.3.2.12, 6.3.2.17). Catalysed by dihydrofolate synthase / folylpolyglutamate synthase: I6K69_13620, I6K69_14260.
12) Dihydrofolate <=> Tetrahydrofolate. Tetrahydrofolate + NAD+ <=> Dihydrofolate + NADH + H+ (R00936, EC 1.5.1.3). Catalysed by dihydrofolate reductase: I6K69_15430. Alternatively: Tetrahydrofolate + NADP+ <=> Dihydrofolate + NADPH + H+ (R00939, EC 1.5.1.3). Catalysed by dihydrofolate reductase: I6K69_15430.

## Cobalamin biosynthesis, anaerobic, uroporphyrinogen III => sirohydrochlorin => cobyrinate a,c-diamide (module M00924, partly present)
1) Uroporphyrinogen III <=> Precorrin 2. Reaction R03194. No gene is listed for this step.
2) Precorrin 2 <=> Sirohydrochlorin. Reaction R03947. No gene is listed for this step.
3) Sirohydrochlorin <=> Cobalt-sirohydrochlorin. Sirohydrochlorin + Cobalt ion <=> Cobalt-sirohydrochlorin + 2 H+ (R05807, EC 4.99.1.3). Catalysed by sirohydrochlorin cobaltochelatase: I6K69_08430.
4) Cobalt-sirohydrochlorin <=> Cobalt-factor III. Cobalt-sirohydrochlorin + S-Adenosyl-L-methionine <=> Cobalt-factor III + S-Adenosyl-L-homocysteine (R05808, EC 2.1.1.151). Catalysed by precorrin-2/cobalt-factor-2 C20-methyltransferase: I6K69_14865.
5) Cobalt-factor III <=> Cobalt-precorrin 4. S-Adenosyl-L-methionine + Cobalt-factor III + Reduced acceptor <=> S-Adenosyl-L-homocysteine + Cobalt-precorrin 4 + Acceptor (R11580, EC 2.1.1.272). Catalysed by precorrin-3B C17-methyltransferase / cobalt-factor III methyltransferase: cobJ (I6K69_14875).
6) Cobalt-precorrin 4 <=> Cobalt-precorrin 5A. Cobalt-precorrin 4 + S-Adenosyl-L-methionine <=> Cobalt-precorrin 5A + S-Adenosyl-L-homocysteine (R05810, EC 2.1.1.271). Catalysed by precorrin-4/cobalt-precorrin-4 C11-methyltransferase: cobM (I6K69_14870).
7) Cobalt-precorrin 5A <=> Cobalt-precorrin 5B. Cobalt-precorrin 5A + H2O <=> Cobalt-precorrin 5B + Acetaldehyde (R07772, EC 3.7.1.12). Catalysed by cobalt-precorrin 5A hydrolase: I6K69_14805.
8) Cobalt-precorrin 5B <=> Cobalt-precorrin 6. Cobalt-precorrin 5B + S-Adenosyl-L-methionine <=> Cobalt-precorrin 6 + S-Adenosyl-L-homocysteine (R07773, EC 2.1.1.195). Catalysed by cobalt-precorrin-5B (C1)-methyltransferase: cbiD (I6K69_14860).
9) Cobalt-precorrin 6 <=> Cobalt-dihydro-precorrin 6. Cobalt-precorrin 6 + NADH + H+ <=> Cobalt-dihydro-precorrin 6 + NAD+ (R05812, EC 1.3.1.106). Catalysed by precorrin-6A/cobalt-precorrin-6A reductase: cobK (I6K69_14810).
10) Cobalt-dihydro-precorrin 6 <=> Cobalt-precorrin 7. Cobalt-dihydro-precorrin 6 + S-Adenosyl-L-methionine <=> Cobalt-precorrin 7 + S-Adenosyl-L-homocysteine + CO2 (R07774, EC 2.1.1.196). Catalysed by precorrin-6B C5,15-methyltransferase / cobalt-precorrin-6B C5,C15-methyltransferase: cbiT (I6K69_14880).
11) Cobalt-precorrin 7 <=> Cobalt-precorrin 8. Cobalt-precorrin 7 + S-Adenosyl-L-methionine <=> Cobalt-precorrin 8 + S-Adenosyl-L-homocysteine (R07775, EC 2.1.1.289). Catalysed by precorrin-6B C5,15-methyltransferase / cobalt-precorrin-6B C5,C15-methyltransferase: cbiT.
12) Cobalt-precorrin 8 <=> Cobyrinate (R05814, EC 5.4.99.60). Catalysed by precorrin-8X/cobalt-precorrin-8 methylmutase: I6K69_14930.
13) Cobyrinate <=> Cob(II)yrinate a,c diamide. Cobyrinate + 2 L-Glutamine + 2 ATP + 2 H2O <=> Cob(II)yrinate a,c diamide + 2 L-Glutamate + 2 ADP + 2 Orthophosphate (R05815, EC 6.3.5.11). Catalysed by cobyrinic acid a,c-diamide synthase: I6K69_14885.

## De novo purine biosynthesis, PRPP + glutamine => IMP (module M00048, partly present)
1) 5-Phospho-alpha-D-ribose 1-diphosphate + L-Glutamine <=> 5-Phosphoribosylamine. 5-Phosphoribosylamine + Diphosphate + L-Glutamate <=> L-Glutamine + 5-Phospho-alpha-D-ribose 1-diphosphate + H2O (R01072, EC 2.4.2.14). Catalysed by amidophosphoribosyltransferase: purF (I6K69_02965), I6K69_09515.
2) 5-Phosphoribosylamine <=> 5'-Phosphoribosylglycinamide. ATP + 5-Phosphoribosylamine + Glycine <=> ADP + Orthophosphate + 5'-Phosphoribosylglycinamide (R04144, EC 6.3.4.13). Catalysed by phosphoribosylamine---glycine ligase: purD (I6K69_13605).
3) 5'-Phosphoribosylglycinamide <=> 5'-Phosphoribosyl-N-formylglycinamide. 10-Formyltetrahydrofolate + 5'-Phosphoribosylglycinamide <=> Tetrahydrofolate + 5'-Phosphoribosyl-N-formylglycinamide (R04325, EC 2.1.2.2). Catalysed by phosphoribosylglycinamide formyltransferase 1: I6K69_13600.
4) 5'-Phosphoribosyl-N-formylglycinamide <=> 2-(Formamido)-N1-(5'-phosphoribosyl)acetamidine. ATP + 5'-Phosphoribosyl-N-formylglycinamide + L-Glutamine + H2O <=> ADP + Orthophosphate + 2-(Formamido)-N1-(5'-phosphoribosyl)acetamidine + L-Glutamate (R04463, EC 6.3.5.3). Catalysed by phosphoribosylformylglycinamidine synthase: I6K69_04290.
5) 2-(Formamido)-N1-(5'-phosphoribosyl)acetamidine <=> Aminoimidazole ribotide. ATP + 2-(Formamido)-N1-(5'-phosphoribosyl)acetamidine <=> ADP + Orthophosphate + Aminoimidazole ribotide (R04208, EC 6.3.3.1). Catalysed by phosphoribosylformylglycinamidine cyclo-ligase: I6K69_13595.
6) Aminoimidazole ribotide <=> 5-Carboxyamino-1-(5-phospho-D-ribosyl)imidazole. Reaction R07404. No gene is listed for this step.
7) 5-Carboxyamino-1-(5-phospho-D-ribosyl)imidazole <=> 1-(5-Phospho-D-ribosyl)-5-amino-4-imidazolecarboxylate (R07405, EC 5.4.99.18). Catalysed by 5-(carboxyamino)imidazole ribonucleotide mutase: purE (I6K69_13590).
8) 1-(5-Phospho-D-ribosyl)-5-amino-4-imidazolecarboxylate <=> 1-(5'-Phosphoribosyl)-5-amino-4-(N-succinocarboxamide)-imidazole. ATP + 1-(5-Phospho-D-ribosyl)-5-amino-4-imidazolecarboxylate + L-Aspartate <=> ADP + Orthophosphate + 1-(5'-Phosphoribosyl)-5-amino-4-(N-succinocarboxamide)-imidazole (R04591, EC 6.3.2.6). Catalysed by phosphoribosylaminoimidazole-succinocarboxamide synthase: I6K69_05695.
9) 1-(5'-Phosphoribosyl)-5-amino-4-(N-succinocarboxamide)-imidazole <=> 1-(5'-Phosphoribosyl)-5-amino-4-imidazolecarboxamide. 1-(5'-Phosphoribosyl)-5-amino-4-(N-succinocarboxamide)-imidazole <=> Fumarate + 1-(5'-Phosphoribosyl)-5-amino-4-imidazolecarboxamide (R04559, EC 4.3.2.2). Catalysed by adenylosuccinate lyase: I6K69_02960.
10) 1-(5'-Phosphoribosyl)-5-amino-4-imidazolecarboxamide <=> 1-(5'-Phosphoribosyl)-5-formamido-4-imidazolecarboxamide. 10-Formyltetrahydrofolate + 1-(5'-Phosphoribosyl)-5-amino-4-imidazolecarboxamide <=> Tetrahydrofolate + 1-(5'-Phosphoribosyl)-5-formamido-4-imidazolecarboxamide (R04560, EC 2.1.2.3). Catalysed by phosphoribosylaminoimidazolecarboxamide formyltransferase / IMP cyclohydrolase: I6K69_05845.
11) 1-(5'-Phosphoribosyl)-5-formamido-4-imidazolecarboxamide <=> IMP. IMP + H2O <=> 1-(5'-Phosphoribosyl)-5-formamido-4-imidazolecarboxamide (R01127, EC 3.5.4.10). Catalysed by phosphoribosylaminoimidazolecarboxamide formyltransferase / IMP cyclohydrolase: I6K69_05845; IMP cyclohydrolase: I6K69_05850.

## Citrate cycle (TCA cycle, Krebs cycle) (module M00009, partly present)
1) Acetyl-CoA + Oxaloacetate <=> Citrate. Reaction R00351 (I6K69_06440, I6K69_10665, I6K69_00730), as in step 1 of module M00010.
2) Citrate <=> Isocitrate. Reaction R01325 (I6K69_09530, I6K69_14385), as in step 2 of module M00010. Then: Reaction R01900 (I6K69_09530, I6K69_14385), as in step 2 of module M00010. Alternatively: Reaction R01324 (I6K69_09530, I6K69_14385), as in step 2 of module M00010.
3) Isocitrate <=> 2-Oxoglutarate. Reaction R01899 (I6K69_00740), as in step 3 of module M00010. Then: Reaction R00268 (I6K69_00740), as in step 3 of module M00010. Alternatively: Reaction R00267 (I6K69_00740), as in step 3 of module M00010.
4) 2-Oxoglutarate + Enzyme N6-(lipoyl)lysine => [Dihydrolipoyllysine-residue succinyltransferase] S-succinyldihydrolipoyllysine. Reaction R00621 then R03316 or R01700. No gene is listed for this step.
5) [Dihydrolipoyllysine-residue succinyltransferase] S-succinyldihydrolipoyllysine => Succinyl-CoA + Enzyme N6-(dihydrolipoyl)lysine. Reaction R02570. No gene is listed for this step.
6) Enzyme N6-(dihydrolipoyl)lysine <=> Enzyme N6-(lipoyl)lysine. Reaction R07618 (lpdA), as in step 4 of module M00307.
7) Succinyl-CoA <=> Succinate. Reaction R00405 or R00432 or R00727 or R10343. No gene is listed for this step.
8) Succinate <=> Fumarate. Quinone + Succinate <=> Hydroquinone + Fumarate (R02164, EC 1.3.5.1). Catalysed by succinate dehydrogenase flavoprotein subunit: I6K69_02370; succinate dehydrogenase iron-sulfur subunit: I6K69_02365.
9) Fumarate <=> (S)-Malate. (S)-Malate <=> Fumarate + H2O (R01082, EC 4.2.1.2). Catalysed by fumarate hydratase subunit alpha: I6K69_10075; fumarate hydratase subunit beta: I6K69_10085.
10) (S)-Malate <=> Oxaloacetate. Reaction R00342 or R00361. No gene is listed for this step.

## Lysine biosynthesis, succinyl-DAP pathway, aspartate => lysine (module M00016, partly present)
1) L-Aspartate <=> 4-Phospho-L-aspartate. Reaction R00480 (I6K69_01615, I6K69_04815), as in step 1 of module M00017.
2) 4-Phospho-L-aspartate <=> L-Aspartate 4-semialdehyde. Reaction R02291 (asd), as in step 2 of module M00017.
3) L-Aspartate 4-semialdehyde <=> (2S,4S)-4-Hydroxy-2,3,4,5-tetrahydrodipicolinate. Reaction R10147 (I6K69_04860), as in step 3 of module M00527.
4) (2S,4S)-4-Hydroxy-2,3,4,5-tetrahydrodipicolinate <=> 2,3,4,5-Tetrahydrodipicolinate. Reaction R04198 (I6K69_04855), as in step 4 of module M00527. Alternatively: Reaction R04199 (I6K69_04855), as in step 4 of module M00527.
5) 2,3,4,5-Tetrahydrodipicolinate <=> N-Succinyl-2-L-amino-6-oxoheptanedioate. Reaction R04365. No gene is listed for this step.
6) N-Succinyl-2-L-amino-6-oxoheptanedioate <=> N-Succinyl-LL-2,6-diaminoheptanedioate. N-Succinyl-LL-2,6-diaminoheptanedioate + 2-Oxoglutarate <=> N-Succinyl-2-L-amino-6-oxoheptanedioate + L-Glutamate (R04475, EC 2.6.1.17). Catalysed by acetylornithine/N-succinyldiaminopimelate aminotransferase: I6K69_04410, I6K69_16310.
7) N-Succinyl-LL-2,6-diaminoheptanedioate <=> LL-2,6-Diaminoheptanedioate. N-Succinyl-LL-2,6-diaminoheptanedioate + H2O <=> Succinate + LL-2,6-Diaminoheptanedioate (R02734, EC 3.5.1.18). Catalysed by succinyl-diaminopimelate desuccinylase: pepV (I6K69_02035), pepV (I6K69_11765).
8) LL-2,6-Diaminoheptanedioate <=> meso-2,6-Diaminoheptanedioate. Reaction R02735 (I6K69_05610), as in step 6 of module M00527.
9) meso-2,6-Diaminoheptanedioate <=> L-Lysine. Reaction R00451 (I6K69_00550), as in step 7 of module M00527.

## Riboflavin biosynthesis, plants and bacteria, GTP => riboflavin/FMN/FAD (module M00125, partly present)
1) GTP <=> 2,5-Diamino-6-(5-phospho-D-ribosylamino)pyrimidin-4(3H)-one. GTP + 4 H2O <=> Formate + 2,5-Diamino-6-(5-phospho-D-ribosylamino)pyrimidin-4(3H)-one + 2 Orthophosphate (R00425, EC 3.5.4.25). Catalysed by 3,4-dihydroxy 2-butanone 4-phosphate synthase / GTP cyclohydrolase II: I6K69_05145.
2) 2,5-Diamino-6-(5-phospho-D-ribosylamino)pyrimidin-4(3H)-one <=> 5-Amino-6-(5'-phosphoribosylamino)uracil. 2,5-Diamino-6-(5-phospho-D-ribosylamino)pyrimidin-4(3H)-one + H2O <=> 5-Amino-6-(5'-phosphoribosylamino)uracil + Ammonia (R03459, EC 3.5.4.26). Catalysed by diaminohydroxyphosphoribosylaminopyrimidine deaminase / 5-amino-6-(5-phosphoribosylamino)uracil reductase: ribD (I6K69_05155).
3) 5-Amino-6-(5'-phosphoribosylamino)uracil <=> 5-Amino-6-(5'-phospho-D-ribitylamino)uracil. 5-Amino-6-(5'-phospho-D-ribitylamino)uracil + NADP+ <=> 5-Amino-6-(5'-phosphoribosylamino)uracil + NADPH + H+ (R03458, EC 1.1.1.193). Catalysed by diaminohydroxyphosphoribosylaminopyrimidine deaminase / 5-amino-6-(5-phosphoribosylamino)uracil reductase: ribD.
4) 5-Amino-6-(5'-phospho-D-ribitylamino)uracil <=> 5-Amino-6-(1-D-ribitylamino)uracil. Reaction R07280. No gene is listed for this step.
5) New starting compound: D-Ribulose 5-phosphate <=> L-3,4-Dihydroxybutan-2-one 4-phosphate. D-Ribulose 5-phosphate <=> L-3,4-Dihydroxybutan-2-one 4-phosphate + Formate (R07281, EC 4.1.99.12). Catalysed by 3,4-dihydroxy 2-butanone 4-phosphate synthase / GTP cyclohydrolase II: I6K69_05145.
6) 5-Amino-6-(1-D-ribitylamino)uracil + L-3,4-Dihydroxybutan-2-one 4-phosphate <=> 6,7-Dimethyl-8-(D-ribityl)lumazine. 5-Amino-6-(1-D-ribitylamino)uracil + L-3,4-Dihydroxybutan-2-one 4-phosphate <=> 6,7-Dimethyl-8-(D-ribityl)lumazine + 2 H2O + Orthophosphate (R04457, EC 2.5.1.78). Catalysed by 6,7-dimethyl-8-ribityllumazine synthase: I6K69_05140.
7) 6,7-Dimethyl-8-(D-ribityl)lumazine <=> Riboflavin. 2 6,7-Dimethyl-8-(D-ribityl)lumazine <=> Riboflavin + 5-Amino-6-(1-D-ribitylamino)uracil (R00066, EC 2.5.1.9). Catalysed by riboflavin synthase: ribE (I6K69_05150).
8) Riboflavin <=> FMN. ATP + Riboflavin <=> ADP + FMN (R00549, EC 2.7.1.26). Catalysed by riboflavin kinase / FMN adenylyltransferase: I6K69_16145.
9) FMN <=> FAD. ATP + FMN <=> Diphosphate + FAD (R00161, EC 2.7.7.2). Catalysed by riboflavin kinase / FMN adenylyltransferase: I6K69_16145.

## C5 isoprenoid biosynthesis, non-mevalonate pathway (module M00096, partly present)
1) D-Glyceraldehyde 3-phosphate + Pyruvate <=> 1-Deoxy-D-xylulose 5-phosphate. Pyruvate + D-Glyceraldehyde 3-phosphate <=> 1-Deoxy-D-xylulose 5-phosphate + CO2 (R05636, EC 2.2.1.7). Catalysed by 1-deoxy-D-xylulose-5-phosphate synthase: I6K69_16235.
2) 1-Deoxy-D-xylulose 5-phosphate <=> 2-C-Methyl-D-erythritol 4-phosphate. 2-C-Methyl-D-erythritol 4-phosphate + NADP+ <=> 1-Deoxy-D-xylulose 5-phosphate + NADPH + H+ (R05688, EC 1.1.1.267). Catalysed by 1-deoxy-D-xylulose-5-phosphate reductoisomerase: I6K69_00315.
3) 2-C-Methyl-D-erythritol 4-phosphate <=> 4-(Cytidine 5'-diphospho)-2-C-methyl-D-erythritol. 2-C-Methyl-D-erythritol 4-phosphate + CTP <=> 4-(Cytidine 5'-diphospho)-2-C-methyl-D-erythritol + Diphosphate (R05633, EC 2.7.7.60). Catalysed by 2-C-methyl-D-erythritol 4-phosphate cytidylyltransferase: ispD (I6K69_07280).
4) 4-(Cytidine 5'-diphospho)-2-C-methyl-D-erythritol <=> 2-Phospho-4-(cytidine 5'-diphospho)-2-C-methyl-D-erythritol. 4-(Cytidine 5'-diphospho)-2-C-methyl-D-erythritol + ATP <=> 2-Phospho-4-(cytidine 5'-diphospho)-2-C-methyl-D-erythritol + ADP (R05634, EC 2.7.1.148). Catalysed by 4-diphosphocytidyl-2-C-methyl-D-erythritol kinase: I6K69_08840.
5) 2-Phospho-4-(cytidine 5'-diphospho)-2-C-methyl-D-erythritol <=> 2-C-Methyl-D-erythritol 2,4-cyclodiphosphate. 2-Phospho-4-(cytidine 5'-diphospho)-2-C-methyl-D-erythritol <=> 2-C-Methyl-D-erythritol 2,4-cyclodiphosphate + CMP (R05637, EC 4.6.1.12). Catalysed by 2-C-methyl-D-erythritol 2,4-cyclodiphosphate synthase: I6K69_04265.
6) 2-C-Methyl-D-erythritol 2,4-cyclodiphosphate <=> 1-Hydroxy-2-methyl-2-butenyl 4-diphosphate. 2-C-Methyl-D-erythritol 2,4-cyclodiphosphate + 2 Reduced ferredoxin <=> 1-Hydroxy-2-methyl-2-butenyl 4-diphosphate + H2O + 2 Oxidized ferredoxin (R08689, EC 1.17.7.1). Catalysed by (E)-4-hydroxy-3-methylbut-2-enyl-diphosphate synthase: ispG (I6K69_15680). Alternatively: 1-Hydroxy-2-methyl-2-butenyl 4-diphosphate + H2O + Oxidized flavodoxin <=> 2-C-Methyl-D-erythritol 2,4-cyclodiphosphate + Reduced flavodoxin (R10859, EC 1.17.7.3). Catalysed by (E)-4-hydroxy-3-methylbut-2-enyl-diphosphate synthase: ispG.
7) 1-Hydroxy-2-methyl-2-butenyl 4-diphosphate <=> Isopentenyl diphosphate. 1-Hydroxy-2-methyl-2-butenyl 4-diphosphate + 2 Reduced ferredoxin + 2 H+ <=> Isopentenyl diphosphate + 2 Oxidized ferredoxin + H2O (R05884, EC 1.17.7.4). Catalysed by 4-hydroxy-3-methylbut-2-en-1-yl diphosphate reductase: ispH (I6K69_03410).
8) Isopentenyl diphosphate <=> Dimethylallyl diphosphate. Reaction R01123. No gene is listed for this step.
